One subsystem of Magnetospirillum magneticum AMB-1 (ModelSEED/ProjectNotebooks), a genome-scale metabolic model of Paramagnetospirillum magneticum: 20 reactions and 22 genes.
The model file names no subsystems; reactions are grouped by the subsystem or pathway that their identifiers have in BiGG, VMH, KEGG or MetaCyc, so a group may be only a fragment of its pathway.

1. 3-Phosphoserine:2-oxoglutarate aminotransferase, EC 2.6.1.52
   2-Oxoglutarate + phosphoserine ⇌ 3-Phosphonooxypyruvate + L-Glutamate  (cytosol)
   Genes: peg_2865

2. 3-Phospho-D-glycerate:NAD+ 2-oxidoreductase, EC 1.1.1.95
   3-Phosphoglycerate + NAD ⇌ H+ + 3-Phosphonooxypyruvate + NADH  (cytosol)
   Genes: peg_132 or peg_2864

3. ATP:L-aspartate 4-phosphotransferase, EC 2.7.2.4
   L-Aspartate + ATP + H+ ⇌ 4-Phospho-L-aspartate + ADP  (cytosol)
   Genes: peg_1440

4. L-Aspartate-4-semialdehyde:NADP+ oxidoreductase (phosphorylating), EC 1.2.1.11
   4-Phospho-L-aspartate + NADPH → NADP + Phosphate + L-Aspartate4-semialdehyde  (cytosol)
   Genes: peg_555

5. L-Homoserine:NAD+ oxidoreductase, EC 1.1.1.3
   L-Homoserine + NAD ⇌ H+ + NADH + L-Aspartate4-semialdehyde  (cytosol)
   Genes: peg_3339

6. L-Homoserine:NADP+ oxidoreductase, EC 1.1.1.3
   NADP + L-Homoserine ⇌ NADPH + H+ + L-Aspartate4-semialdehyde  (cytosol)
   Genes: peg_3339

7. D-Glycerate:NADP+ 2-oxidoreductase, EC 1.1.1.26, 1.1.1.29, 1.1.1.81
   Glycerate + NAD ⇌ H+ + Hydroxypyruvate + NADH  (cytosol)
   Genes: peg_193

8. D-Glycerate:NADP+ 2-oxidoreductase, EC 1.1.1.79, 1.1.1.81
   NADP + Glycerate ⇌ NADPH + H+ + Hydroxypyruvate  (cytosol)
   Genes: peg_193

9. L-Serine:pyruvate aminotransferase, EC 2.6.1.51
   Pyruvate + L-Serine ⇌ Hydroxypyruvate + L-Alanine  (cytosol)
   Genes: peg_4005

10. Succinyl-CoA:glycine C-succinyl-transferase(decarboxylating), EC 2.3.1.37
   Glycine + H+ + Succinyl-CoA → 5-Aminolevulinate + CO2 + CoA  (cytosol)
   Genes: peg_1499

11. L-O-Phosphoserine phosphohydrolase, EC 3.1.3.3
   H2O + phosphoserine → Phosphate + H+ + L-Serine  (cytosol)
   Genes: peg_3126

12. 5,10-Methylenetetrahydrofolate:glycine hydroxymethyltransferase, EC 2.1.2.1
   H2O + Glycine + 5-10-Methylenetetrahydrofolate ⇌ Tetrahydrofolate + L-Serine  (cytosol)
   Genes: peg_2060

13. L-Serine hydro-lyase (adding indoleglycerol-phosphate), EC 4.2.1.20
   L-Serine + Indoleglycerol phosphate ⇌ H2O + Glyceraldehyde3-phosphate + L-Tryptophan  (cytosol)
   Genes: peg_3605 and peg_3604

14. S-aminomethyldihydrolipoylprotein:(6S)-tetrahydrofolate, EC 2.1.2.10
   Tetrahydrofolate + S-Aminomethyldihydrolipoylprotein → Dihydrolipolprotein + 5-10-Methylenetetrahydrofolate + NH3  (cytosol)
   Genes: peg_720 and peg_721

15. dihydrolipoylprotein:NAD+ oxidoreductase, EC 1.8.1.4
   Dihydrolipolprotein + NAD ⇌ Lipoylprotein + H+ + NADH  (cytosol)
   Genes: peg_723 and peg_721 and peg_722

16. glycine:lipoylprotein oxidoreductase (decarboxylating and, EC 1.4.4.2
   Glycine + Lipoylprotein + H+ → CO2 + S-Aminomethyldihydrolipoylprotein  (cytosol)
   Genes: peg_723 and peg_722

17. ATP:L-homoserine O-phosphotransferase, EC 2.7.1.39
   ATP + L-Homoserine ⇌ ADP + O-Phospho-L-homoserine  (cytosol)
   Genes: peg_717

18. O-Phospho-L-homoserine phospho-lyase (adding water), EC 4.2.3.1, 4.2.99.2
   H2O + O-Phospho-L-homoserine → Phosphate + H+ + L-Threonine  (cytosol)
   Genes: peg_3033

19. L-threonine ammonia-lyase, EC 4.3.1.19
   L-Threonine → 2-Oxobutyrate + NH3  (cytosol)
   Genes: GAP

20. ATP:(R)-glycerate 3-phosphotransferase, EC 2.7.1.31
   ATP + Glycerate ⇌ ADP + 3-Phosphoglycerate  (cytosol)
   Genes: peg_2012 or peg_2848

Subsystem: Glycine, serine and threonine metabolism